N-glycan degradation in Streptococcus oralis SK255
Subsystem of AGORA2 Streptococcus oralis SK255, a genome-scale metabolic model of Streptococcus oralis SK255, version 2.01. It holds 5 reactions and 6 genes.

1. CMP-N-acetylneuraminate:alpha-N-acetylneuraminyl-2,3-beta-D-galactoside alpha-2,8-N-acetylneuraminyltransferase
   CMP-N-acetyl-beta-neuraminate(2-) + alpha-N-acetylneuraminosyl-(2->3)-beta-D-galactosyl-(1->4)-beta-D-glucosylceramide(1-) <=> CMP + GD3 + H+  (cytosol)
   Genes: HMPREF9968_RS08755

2. CMP-N-acetylneuraminate:alpha-N-acetylneuraminyl-2,3-beta-D-galactoside alpha-2,8-N-acetylneuraminyltransferase
   alpha-N-Acetylneuraminyl-2,3-beta-D-galactosyl-R + CMP-N-acetyl-beta-neuraminate(2-) <=> alpha-N-Acetylneuraminyl-2,8-alpha-N-acetylneuraminyl-2,3-beta-D- galactosyl-R + CMP + H+  (cytosol)
   Genes: HMPREF9968_RS08755

3. Acylneuraminyl hydrolase
   N-acetylneuraminate + GT1b <=> GQ1 + H2O  (cytosol)
   Genes: HMPREF9968_RS07630

4. Acylneuraminyl hydrolase
   N-acetylneuraminate + D-galactosyl-N-acylsphingosine + H+ <=> N-Acetylneuraminyl-Galactosylceramide + H2O  (cytosol)
   Genes: HMPREF9968_RS07630

5. D-Galactosyl-N-acetyl-D-galactosaminyl-(N-acetylneuraminyl)-D- galactosyl-D-glucosylceramide galactohydrolase
   ganglioside GM1 + H2O <=> N-Acetyl-D-galactosaminyl-1,4-beta-N-acetylneuraminyl-2,3-alpha-D- galactosyl-1,4-beta-D-glucosylceramide + D-Galactose  (cytosol)
   Genes: HMPREF9968_RS07060 or WP_000410700.1 or WP_000196614.1 or HMPREF9968_RS04145

Genes: HMPREF9968_RS08755, HMPREF9968_RS07630, HMPREF9968_RS07060, WP_000410700.1, WP_000196614.1, HMPREF9968_RS04145